biotin-carboxyl carrier protein assembly in an organism or community that the file does not name
Subsystem of filtered-Reactions.tbl (DriesClose/Validation-PaRMMoSaHN), a genome-scale metabolic model of an organism or community that the file does not name. It holds 3 reactions and 4 genes.

1. Acetyl-CoA carbon-dioxide ligase, EC 2.1.3.15
   Acetyl-CoA + carboxybiotin => Malonyl-CoA + BIOT  (cytosol)
   Genes: EABAIN_04220 and EABAIN_04225

2. biotin-carboxyl-carrier-protein:carbon-dioxide ligase (ADP-forming), EC 6.3.4.14
   ATP + H2CO3 + Holo-[carboxylase] => Phosphate + H+ + ADP + Carboxybiotin-carboxyl-carrier protein  (cytosol)
   Genes: EABAIN_03340 or EABAIN_04215

3. Acetyl-CoA:carbon-dioxide ligase (ADP-forming), EC 2.1.3.15
   Acetyl-CoA + Carboxybiotin-carboxyl-carrier protein => Malonyl-CoA + Holo-[carboxylase]  (cytosol)
   Genes: EABAIN_04220 and EABAIN_04225